Butanoate metabolism in Limosilactobacillus reuteri
Subsystem of Lactobacillus reuteri strain MD IIE-43 (Tjmoutinho/Lactobacillus), a genome-scale metabolic model of Limosilactobacillus reuteri. It holds 3 reactions and 2 genes.
The model file names no subsystems; reactions are grouped by the subsystem or pathway that their identifiers have in BiGG, VMH, KEGG or MetaCyc, so a group may be only a fragment of its pathway.

1. (R,R)-Butane-2,3-diol:NAD+ oxidoreductase, EC 1.1.1.4
   NAD + BDOH <-> NADH + H+ + ACTN  (cytosol)
   Genes: 1598_._283_._peg_._1194

2. (R)-Acetoin racemase, EC 5.1.2.4
   ACTN <-> (S)-Acetoin  (cytosol)
   Genes: 1598_._283_._peg_._1704

3. Acetoin:NAD+ oxidoreductase, EC 1.1.1.-, 1.1.1.304, 1.1.1.5
   NAD + ACTN <-> NADH + H+ + DTYL  (cytosol)
   Genes: 1598_._283_._peg_._1194

Genes: 1598_._283_._peg_._1194, 1598_._283_._peg_._1704